Cardiolipin Biosynthesis CL(18:1(9Z)/20:4(5Z,8Z,11Z,14Z)/20:3(11Z,14Z,17Z)/18:1(9Z)) (SMP0215654)

Organism: Homo sapiens
Category: Metabolic

Description
Cardiolipin (CL) is an important component of the inner mitochondrial membrane where it constitutes about 20% of the total lipid composition. It is essential for the optimal function of numerous enzymes that are involved in mitochondrial energy metabolism (Wikipedia). Cardiolipin biosynthesis occurs mainly in the mitochondria, but there also exists an alternative synthesis route for CDP-diacylglycerol that takes place in the endoplasmic reticulum. This second route may supplement this pathway. All membrane-localized enzymes are coloured dark green in the image. First, dihydroxyacetone phosphate (or glycerone phosphate) from glycolysis is used by the cytosolic enzyme glycerol-3-phosphate dehydrogenase [NAD(+)] to synthesize sn-glycerol 3-phosphate. Second, the mitochondrial outer membrane enzyme glycerol-3-phosphate acyltransferase esterifies an acyl-group to the sn-1 position of sn-glycerol 3-phosphate to form 1-acyl-sn-glycerol 3-phosphate (lysophosphatidic acid or LPA). Third, the enzyme 1-acyl-sn-glycerol-3-phosphate acyltransferase converts LPA into phosphatidic acid (PA or 1,2-diacyl-sn-glycerol 3-phosphate) by esterifying an acyl-group to the sn-2 position of the glycerol backbone. PA is then transferred to the inner mitochondrial membrane to continue cardiolipin synthesis. Fourth, magnesium-dependent phosphatidate cytidylyltransferase catalyzes the conversion of PA into CDP-diacylglycerol. Fifth, CDP-diacylglycerol--glycerol-3-phosphate 3-phosphatidyltransferase synthesizes phosphatidylglycerophosphate (PGP). Sixth, phosphatidylglycerophosphatase and protein-tyrosine phosphatase dephosphorylates PGP to form phosphatidylglycerol (PG). Last, cardiolipin synthase catalyzes the synthesis of cardiolipin by transferring a phosphatidyl group from a second CDP-diacylglycerol to PG. It requires a divalent metal cation cofactor.

Proteins
Glycerol-3-phosphate dehydrogenase [NAD(+)], cytoplasmic (GPD1, P21695); 1-Acyl-sn-glycerol-3-phosphate acyltransferase epsilon (AGPAT5, Q9NUQ2); Phosphatidate cytidylyltransferase 2 (CDS2, O95674); CDP-diacylglycerol--glycerol-3-phosphate 3-phosphatidyltransferase, mitochondrial (PGS1, Q32NB8); Phosphatidylglycerophosphatase and protein-tyrosine phosphatase 1 (PTPMT1, Q8WUK0); Cardiolipin synthase (CRLS1, Q9UJA2); Glycerol-3-phosphate acyltransferase

Genes in the diagram
GPAM

Metabolites
Arachidonyl-CoA; CDP-DG(18:1(9Z)/20:4(5Z,8Z,11Z,14Z)); Coenzyme A; Cytidine monophosphate; Cytidine triphosphate; Dihydroxyacetone phosphate; Glycerol 3-phosphate; Hydrogen Ion; LysoPA(18:1(9Z)/0:0); NAD; NADH; Oleoyl-CoA; PA(18:1(9Z)/20:4(5Z,8Z,11Z,14Z)); PG(16:0/16:0); PGP(18:1(9Z)/20:4(5Z,8Z,11Z,14Z)); Phosphate; Pyrophosphate; Water

Reactions among these elements
1. Dihydroxyacetone phosphate + NADH => Glycerol 3-phosphate + NAD; catalyst: Glycerol-3-phosphate dehydrogenase [NAD(+)], cytoplasmic (GPD1)
2. Oleoyl-CoA + Glycerol 3-phosphate => Coenzyme A + LysoPA(18:1(9Z)/0:0); catalyst: Glycerol-3-phosphate acyltransferase (GPAM), glycerol-3-phosphate acyltransferase
3. LysoPA(18:1(9Z)/0:0) + Arachidonyl-CoA => PA(18:1(9Z)/20:4(5Z,8Z,11Z,14Z)) + Coenzyme A; catalyst: 1-Acyl-sn-glycerol-3-phosphate acyltransferase epsilon (AGPAT5)
4. Cytidine triphosphate + PA(18:1(9Z)/20:4(5Z,8Z,11Z,14Z)) => Pyrophosphate + CDP-DG(18:1(9Z)/20:4(5Z,8Z,11Z,14Z)); catalyst: Phosphatidate cytidylyltransferase 2 (CDS2)
5. CDP-DG(18:1(9Z)/20:4(5Z,8Z,11Z,14Z)) + Glycerol 3-phosphate => PGP(18:1(9Z)/20:4(5Z,8Z,11Z,14Z)) + Cytidine monophosphate; catalyst: CDP-diacylglycerol--glycerol-3-phosphate 3-phosphatidyltransferase, mitochondrial (PGS1)

References
PMID 16678169, PMID 21173190, PMID 22409430, PMID 18238778, PMID 24549054, PMID 7772607, PMID 14702039, PMID 17974005